Pathway: Metabolic pathways - Pseudoalteromonas arctica (part 3 of 8)
KEGG pathway part01100
Organism: Pseudoalteromonas arctica (Prokaryotes > Bacteria > other Gammaproteobacteria > Pseudoalteromonas)
The steps and any description are KEGG's general ones. This genome's genes are matched to them by orthology.

## Pyridoxal phosphate biosynthesis, erythrose-4P => pyridoxal-P (module M00124, complete in this genome)
(2) 4-Phospho-D-erythronate <=> 2-Oxo-3-hydroxy-4-phosphobutanoate. 4-Phospho-D-erythronate + NAD+ <=> 2-Oxo-3-hydroxy-4-phosphobutanoate + NADH + H+ (R04210, EC 1.1.1.290). Catalysed by erythronate-4-phosphate dehydrogenase: pdxB (PARC_a1191).
(3) 2-Oxo-3-hydroxy-4-phosphobutanoate <=> O-Phospho-4-hydroxy-L-threonine. O-Phospho-4-hydroxy-L-threonine + 2-Oxoglutarate <=> 2-Oxo-3-hydroxy-4-phosphobutanoate + L-Glutamate (R05085, EC 2.6.1.52). Catalysed by phosphoserine aminotransferase: serC (PARC_a2137).
(4) O-Phospho-4-hydroxy-L-threonine <=> 2-Amino-3-oxo-4-phosphonooxybutyrate. O-Phospho-4-hydroxy-L-threonine + NAD+ <=> 2-Amino-3-oxo-4-phosphonooxybutyrate + NADH + H+ (R05681, EC 1.1.1.262). Catalysed by 4-hydroxythreonine-4-phosphate dehydrogenase: pdxA (PARC_a0609).
(5) 2-Amino-3-oxo-4-phosphonooxybutyrate <=> 3-Amino-2-oxopropyl phosphate. 2-Amino-3-oxo-4-phosphonooxybutyrate <=> 3-Amino-2-oxopropyl phosphate + CO2 (R07406, EC 1.1.1.262). Catalysed by 4-hydroxythreonine-4-phosphate dehydrogenase: pdxA.
(6) 3-Amino-2-oxopropyl phosphate <=> Pyridoxine phosphate. 3-Amino-2-oxopropyl phosphate + 1-Deoxy-D-xylulose 5-phosphate <=> Pyridoxine phosphate + Orthophosphate + 2 H2O (R05838, EC 2.6.99.2). Catalysed by pyridoxine 5-phosphate synthase: pdxJ (PARC_a1003).
(7) Pyridoxine phosphate <=> Pyridoxal phosphate. Pyridoxine phosphate + Oxygen <=> Hydrogen peroxide + Pyridoxal phosphate (R00278, EC 1.4.3.5). Catalysed by pyridoxamine 5'-phosphate oxidase: pdxH (PARC_a0927).

## UDP-MurNAc biosynthesis, Fru-6P => UDP-MurNAc (module M00995, complete in this genome)
(1) D-Fructose 6-phosphate <=> D-Glucosamine 6-phosphate. L-Glutamine + D-Fructose 6-phosphate <=> L-Glutamate + D-Glucosamine 6-phosphate (R00768, EC 2.6.1.16). Catalysed by glutamine---fructose-6-phosphate transaminase (isomerizing): glmS (PARC_a3929).
(2) D-Glucosamine 6-phosphate <=> alpha-D-Glucosamine 1-phosphate. alpha-D-Glucosamine 1-phosphate <=> D-Glucosamine 6-phosphate (R02060, EC 5.4.2.10). Catalysed by phosphoglucosamine mutase: glmM (PARC_a0588), glmM (PARC_a1175).
(3) alpha-D-Glucosamine 1-phosphate <=> N-Acetyl-alpha-D-glucosamine 1-phosphate. Acetyl-CoA + alpha-D-Glucosamine 1-phosphate <=> CoA + N-Acetyl-alpha-D-glucosamine 1-phosphate (R05332, EC 2.3.1.157). Catalysed by bifunctional UDP-N-acetylglucosamine pyrophosphorylase / glucosamine-1-phosphate N-acetyltransferase: glmU (PARC_a3936).
(4) N-Acetyl-alpha-D-glucosamine 1-phosphate <=> UDP-N-acetyl-alpha-D-glucosamine. UTP + N-Acetyl-alpha-D-glucosamine 1-phosphate <=> Diphosphate + UDP-N-acetyl-alpha-D-glucosamine (R00416, EC 2.7.7.23). Catalysed by bifunctional UDP-N-acetylglucosamine pyrophosphorylase / glucosamine-1-phosphate N-acetyltransferase: glmU.
(5) UDP-N-acetyl-alpha-D-glucosamine <=> UDP-N-acetyl-3-(1-carboxyvinyl)-D-glucosamine. Phosphoenolpyruvate + UDP-N-acetyl-alpha-D-glucosamine <=> UDP-N-acetyl-3-(1-carboxyvinyl)-D-glucosamine + Orthophosphate (R00660, EC 2.5.1.7). Catalysed by UDP-N-acetylglucosamine 1-carboxyvinyltransferase: murA (PARC_a0687).
(6) UDP-N-acetyl-3-(1-carboxyvinyl)-D-glucosamine <=> UDP-N-acetylmuramate. UDP-N-acetylmuramate + NAD+ <=> UDP-N-acetyl-3-(1-carboxyvinyl)-D-glucosamine + NADH + H+ (R03191, EC 1.3.1.98). Catalysed by UDP-N-acetylmuramate dehydrogenase: murB (PARC_a0129). Alternatively: UDP-N-acetylmuramate + NADP+ <=> UDP-N-acetyl-3-(1-carboxyvinyl)-D-glucosamine + NADPH + H+ (R03192, EC 1.3.1.98). Catalysed by UDP-N-acetylmuramate dehydrogenase: murB.

## Tryptophan biosynthesis, chorismate => tryptophan (module M00023, complete in this genome)
(1) Chorismate <=> Anthranilate. Chorismate + Ammonia <=> Anthranilate + Pyruvate + H2O (R00985, EC 4.1.3.27). Catalysed by anthranilate synthase component I: trpE (PARC_a2370); anthranilate synthase component II: pabA (PARC_a0260), trpG (PARC_a2371). Alternatively: Chorismate + L-Glutamine <=> Anthranilate + Pyruvate + L-Glutamate (R00986, EC 4.1.3.27). Catalysed by anthranilate synthase component I: trpE; anthranilate synthase component II: pabA, trpG.
(2) Anthranilate <=> N-(5-Phospho-D-ribosyl)anthranilate. N-(5-Phospho-D-ribosyl)anthranilate + Diphosphate <=> Anthranilate + 5-Phospho-alpha-D-ribose 1-diphosphate (R01073, EC 2.4.2.18). Catalysed by anthranilate phosphoribosyltransferase: trpD (PARC_a2372).
(3) N-(5-Phospho-D-ribosyl)anthranilate <=> 1-(2-Carboxyphenylamino)-1-deoxy-D-ribulose 5-phosphate (R03509, EC 5.3.1.24). Catalysed by indole-3-glycerol phosphate synthase / phosphoribosylanthranilate isomerase: trpCF (PARC_a2373).
(4) 1-(2-Carboxyphenylamino)-1-deoxy-D-ribulose 5-phosphate <=> Indoleglycerol phosphate. 1-(2-Carboxyphenylamino)-1-deoxy-D-ribulose 5-phosphate <=> Indoleglycerol phosphate + CO2 + H2O (R03508, EC 4.1.1.48). Catalysed by indole-3-glycerol phosphate synthase / phosphoribosylanthranilate isomerase: trpCF.
(5) Indoleglycerol phosphate <=> L-Tryptophan. L-Serine + Indoleglycerol phosphate <=> L-Tryptophan + D-Glyceraldehyde 3-phosphate + H2O (R02722, EC 4.2.1.20). Catalysed by tryptophan synthase alpha chain: trpA (PARC_a2375); tryptophan synthase beta chain: trpB (PARC_a2374).

## Glyoxylate cycle (module M00012, complete in this genome)
(1) Acetyl-CoA + Oxaloacetate <=> Citrate. Reaction R00351 (gltA, prpC), as in step 1 of module M00009.
(2) Citrate <=> cis-Aconitate. Reaction R01325 (acnA, acnB), as in step 2 of module M00009.
(3) cis-Aconitate <=> Isocitrate. Reaction R01900 (acnA, acnB), as in step 2 of module M00009.
(4) Isocitrate <=> Glyoxylate. Isocitrate <=> Succinate + Glyoxylate (R00479, EC 4.1.3.1). Catalysed by isocitrate/methylisocitrate lyase: aceA.
(5) Acetyl-CoA + Glyoxylate <=> (S)-Malate. (S)-Malate + CoA <=> Acetyl-CoA + H2O + Glyoxylate (R00472, EC 2.3.3.9). Catalysed by malate synthase: aceB (PARC_b0040).
(6) (S)-Malate <=> Oxaloacetate. Reaction R00342 (mdh), as in step 10 of module M00009.

## Adenine ribonucleotide degradation, AMP => Urate (module M00958, complete in this genome)
(1) AMP <=> IMP. Reaction R00181. No gene is listed for this step.
(2) IMP <=> Inosine. IMP + H2O <=> Inosine + Orthophosphate (R01126, EC 3.1.3.5, 3.1.3.-). Catalysed by 5'/3'-nucleotidase: surE (PARC_a3052); 5'-nucleotidase / UDP-sugar diphosphatase: PARC_a2891, ushA (PARC_b0517); GMP/IMP 5'-nucleotidase: PARC_a3690.
(3) From the substrate of step 1: AMP <=> Adenosine. AMP + H2O <=> Adenosine + Orthophosphate (R00183, EC 3.1.3.5). Catalysed by 5'/3'-nucleotidase: surE; 5'-nucleotidase / UDP-sugar diphosphatase: PARC_a2891, ushA.
(4) Adenosine <=> Inosine. Adenosine + H2O <=> Inosine + Ammonia (R01560, EC 3.5.4.4). Catalysed by adenosine deaminase: add (PARC_a3826); purine-nucleoside/S-methyl-5'-thioadenosine phosphorylase / adenosine deaminase: yfiH (PARC_a2838).
(5) Inosine <=> Hypoxanthine. Inosine + Orthophosphate <=> Hypoxanthine + alpha-D-Ribose 1-phosphate (R01863, EC 2.4.2.1). Catalysed by purine-nucleoside phosphorylase: deoD (PARC_b0093); purine-nucleoside/S-methyl-5'-thioadenosine phosphorylase / adenosine deaminase: yfiH; purine/pyrimidine-nucleoside phosphorylase: PARC_a3077.
(6) Hypoxanthine <=> Xanthine. Hypoxanthine + NAD+ + H2O <=> Xanthine + NADH + H+ (R01768, EC 1.17.1.4). Catalysed by xanthine dehydrogenase small subunit: xdhA (PARC_b0255); xanthine dehydrogenase large subunit: xdhB (PARC_b0253).
(7) Xanthine <=> Urate. Xanthine + NAD+ + H2O <=> Urate + NADH + H+ (R02103, EC 1.17.1.4). Catalysed by xanthine dehydrogenase small subunit: xdhA; xanthine dehydrogenase large subunit: xdhB.

## Ornithine biosynthesis, glutamate => ornithine (module M00028, complete in this genome)
(1) L-Glutamate <=> N-Acetyl-L-glutamate. Acetyl-CoA + L-Glutamate <=> CoA + N-Acetyl-L-glutamate (R00259, EC 2.3.1.1). Catalysed by argininosuccinate lyase / amino-acid N-acetyltransferase: argHA (PARC_a0940).
(2) N-Acetyl-L-glutamate <=> N-Acetyl-L-glutamate 5-phosphate. ATP + N-Acetyl-L-glutamate <=> ADP + N-Acetyl-L-glutamate 5-phosphate (R02649, EC 2.7.2.8). Catalysed by acetylglutamate kinase: argB (PARC_a0937).
(3) N-Acetyl-L-glutamate 5-phosphate <=> N-Acetyl-L-glutamate 5-semialdehyde. N-Acetyl-L-glutamate 5-semialdehyde + Orthophosphate + NADP+ <=> N-Acetyl-L-glutamate 5-phosphate + NADPH + H+ (R03443, EC 1.2.1.38). Catalysed by N-acetyl-gamma-glutamyl-phosphate reductase: argC (PARC_a0936).
(4) N-Acetyl-L-glutamate 5-semialdehyde <=> N-Acetylornithine. N-Acetylornithine + 2-Oxoglutarate <=> N-Acetyl-L-glutamate 5-semialdehyde + L-Glutamate (R02283, EC 2.6.1.11). Catalysed by acetylornithine/N-succinyldiaminopimelate aminotransferase: argD.
(5) N-Acetylornithine <=> L-Ornithine. N-Acetylornithine + H2O <=> Acetate + L-Ornithine (R00669, EC 3.5.1.16). Catalysed by acetylornithine deacetylase: argE (PARC_a0935).

## Guanine ribonucleotide biosynthesis, IMP => GDP,GTP (module M00050, complete in this genome)
(1) IMP <=> Xanthosine 5'-phosphate. IMP + NAD+ + H2O <=> Xanthosine 5'-phosphate + NADH + H+ (R01130, EC 1.1.1.205). Catalysed by IMP dehydrogenase: guaB (PARC_a0919).
(2) Xanthosine 5'-phosphate <=> GMP. ATP + Xanthosine 5'-phosphate + Ammonia <=> AMP + Diphosphate + GMP (R01230, EC 6.3.5.2). Catalysed by GMP synthase (glutamine-hydrolysing): guaA (PARC_a0920). Alternatively: ATP + Xanthosine 5'-phosphate + L-Glutamine + H2O <=> AMP + Diphosphate + GMP + L-Glutamate (R01231, EC 6.3.5.2). Catalysed by GMP synthase (glutamine-hydrolysing): guaA.
(3) GMP <=> GDP. ATP + GMP <=> ADP + GDP (R00332, EC 2.7.4.8). Catalysed by guanylate kinase: gmk (PARC_a0227).
(4) GDP <=> GTP. ATP + GDP <=> ADP + GTP (R00330, EC 2.7.4.6). Catalysed by nucleoside-diphosphate kinase: ndk.

## Pyrimidine ribonucleotide biosynthesis, UMP => UDP/UTP,CDP/CTP (module M00052, complete in this genome)
(1) UMP <=> UDP. ATP + UMP <=> ADP + UDP (R00158, EC 2.7.4.22). Catalysed by uridylate kinase: pyrH (PARC_a1244).
(2) UDP <=> UTP. ATP + UDP <=> ADP + UTP (R00156, EC 2.7.4.6). Catalysed by nucleoside-diphosphate kinase: ndk.
(3) UTP <=> CTP. ATP + UTP + Ammonia <=> ADP + Orthophosphate + CTP (R00571, EC 6.3.4.2). Catalysed by CTP synthase: pyrG (PARC_a1009). Alternatively: ATP + UTP + L-Glutamine + H2O <=> ADP + Orthophosphate + CTP + L-Glutamate (R00573, EC 6.3.4.2). Catalysed by CTP synthase: pyrG.
(4) CTP <=> CDP. ATP + CDP <=> ADP + CTP (R00570, EC 2.7.4.6). Catalysed by nucleoside-diphosphate kinase: ndk.

## NAD biosynthesis, aspartate => quinolinate => NAD (module M00115, complete in this genome)
(1) L-Aspartate <=> Iminoaspartate. L-Aspartate + Oxygen <=> Iminoaspartate + Hydrogen peroxide (R00481, EC 1.4.3.16). Catalysed by L-aspartate oxidase: nadB (PARC_a0991).
(2) Iminoaspartate <=> Quinolinate. Quinolinate + 2 H2O + Orthophosphate <=> Iminoaspartate + Glycerone phosphate (R04292, EC 2.5.1.72). Catalysed by quinolinate synthase: nadA (PARC_a2496).
(3) Quinolinate <=> Nicotinate D-ribonucleotide. Nicotinate D-ribonucleotide + Diphosphate + CO2 <=> Quinolinate + 5-Phospho-alpha-D-ribose 1-diphosphate (R03348, EC 2.4.2.19). Catalysed by nicotinate-nucleotide pyrophosphorylase (carboxylating): nadC (PARC_a3513).
(4) Nicotinate D-ribonucleotide <=> Deamino-NAD+. ATP + Nicotinate D-ribonucleotide <=> Diphosphate + Deamino-NAD+ (R03005, EC 2.7.7.18). Catalysed by nicotinate-nucleotide adenylyltransferase: nadD (PARC_a2702).
(5) Deamino-NAD+ <=> NAD+. ATP + Deamino-NAD+ + Ammonia <=> AMP + Diphosphate + NAD+ (R00189, EC 6.3.1.5). Catalysed by NAD+ synthase: nadE (PARC_a3859).

## Coenzyme A biosynthesis, pantothenate => CoA (module M00120, complete in this genome)
(1) Pantothenate <=> D-4'-Phosphopantothenate. ATP + Pantothenate <=> ADP + D-4'-Phosphopantothenate (R03018, EC 2.7.1.33). Catalysed by type III pantothenate kinase: coaX (PARC_a0132).
(2) D-4'-Phosphopantothenate <=> (R)-4'-Phosphopantothenoyl-L-cysteine. CTP + D-4'-Phosphopantothenate + L-Cysteine <=> CMP + Diphosphate + (R)-4'-Phosphopantothenoyl-L-cysteine (R04231, EC 6.3.2.5). Catalysed by phosphopantothenoylcysteine decarboxylase / phosphopantothenate---cysteine ligase: dfp (PARC_a3465).
(3) (R)-4'-Phosphopantothenoyl-L-cysteine <=> Pantetheine 4'-phosphate. (R)-4'-Phosphopantothenoyl-L-cysteine <=> Pantetheine 4'-phosphate + CO2 (R03269, EC 4.1.1.36). Catalysed by phosphopantothenoylcysteine decarboxylase / phosphopantothenate---cysteine ligase: dfp.
(4) Pantetheine 4'-phosphate <=> Dephospho-CoA. ATP + Pantetheine 4'-phosphate <=> Diphosphate + Dephospho-CoA (R03035, EC 2.7.7.3). Catalysed by pantetheine-phosphate adenylyltransferase: coaD (PARC_a0948).
(5) Dephospho-CoA <=> CoA. ATP + Dephospho-CoA <=> ADP + CoA (R00130, EC 2.7.1.24). Catalysed by dephospho-CoA kinase: coaE (PARC_a3518).

## Biotin biosynthesis, pimeloyl-ACP/CoA => biotin (module M00123, complete in this genome)
(1) Pimeloyl-[acyl-carrier protein] <=> 8-Amino-7-oxononanoate. Pimeloyl-[acyl-carrier protein] + L-Alanine <=> 8-Amino-7-oxononanoate + Acyl-carrier protein + CO2 (R10124, EC 2.3.1.47). Catalysed by 8-amino-7-oxononanoate synthase: bioF (PARC_a1965).
(2) New starting compound: Pimeloyl-CoA <=> 8-Amino-7-oxononanoate. Pimeloyl-CoA + L-Alanine <=> 8-Amino-7-oxononanoate + CoA + CO2 (R03210, EC 2.3.1.47). Catalysed by 8-amino-7-oxononanoate synthase: bioF.
(3) 8-Amino-7-oxononanoate <=> 7,8-Diaminononanoate. S-Adenosyl-L-methionine + 8-Amino-7-oxononanoate <=> S-Adenosyl-4-methylthio-2-oxobutanoate + 7,8-Diaminononanoate (R03231, EC 2.6.1.62). Catalysed by adenosylmethionine---8-amino-7-oxononanoate aminotransferase: bioA (PARC_a1963).
(4) 7,8-Diaminononanoate <=> Dethiobiotin. ATP + 7,8-Diaminononanoate + CO2 <=> ADP + Orthophosphate + Dethiobiotin (R03182, EC 6.3.3.3). Catalysed by dethiobiotin synthetase: bioD (PARC_a1968).
(5) Dethiobiotin <=> Biotin. Dethiobiotin + Sulfur donor + 2 S-Adenosyl-L-methionine + 2 e- + 2 H+ <=> Biotin + 2 L-Methionine + 2 5'-Deoxyadenosine (R01078, EC 2.8.1.6). Catalysed by biotin synthase: bioB (PARC_a1964).

## Molybdenum cofactor biosynthesis, GTP => molybdenum cofactor (module M00880, complete in this genome)
(1) GTP <=> (8S)-3',8-Cyclo-7,8-dihydroguanosine 5'-triphosphate. GTP + S-Adenosyl-L-methionine + Reduced acceptor <=> (8S)-3',8-Cyclo-7,8-dihydroguanosine 5'-triphosphate + 5'-Deoxyadenosine + L-Methionine + Acceptor (R09394, EC 4.1.99.22). Catalysed by GTP 3',8-cyclase: moaA (PARC_a1678), moaA (PARC_b0552).
(2) (8S)-3',8-Cyclo-7,8-dihydroguanosine 5'-triphosphate <=> Precursor Z. (8S)-3',8-Cyclo-7,8-dihydroguanosine 5'-triphosphate + H2O <=> Precursor Z + Diphosphate (R11372, EC 4.6.1.17). Catalysed by cyclic pyranopterin monophosphate synthase: moaC (PARC_a1681).
(3) Precursor Z <=> Molybdopterin. Precursor Z + 2 Thiocarboxy-[sulfur-carrier protein] <=> Molybdopterin + 2 Sulfur-carrier protein (R09395, EC 2.8.1.12). Catalysed by molybdopterin synthase catalytic subunit: moaE (PARC_a1683).
(4) Molybdopterin <=> Adenylated molybdopterin. ATP + Molybdopterin <=> Diphosphate + Adenylated molybdopterin (R09726, EC 2.7.7.75). Catalysed by molybdopterin adenylyltransferase: moaB (PARC_a1680).
(5) Adenylated molybdopterin <=> Molybdoenzyme molybdenum cofactor. Adenylated molybdopterin + Molybdate <=> Molybdoenzyme molybdenum cofactor + AMP + H2O (R09735, EC 2.10.1.1). Catalysed by molybdopterin molybdotransferase: moeA (PARC_a1666).

## Adenine ribonucleotide biosynthesis, IMP => ADP,ATP (module M00049, complete in this genome)
(1) IMP <=> N6-(1,2-Dicarboxyethyl)-AMP. GTP + IMP + L-Aspartate <=> GDP + Orthophosphate + N6-(1,2-Dicarboxyethyl)-AMP (R01135, EC 6.3.4.4). Catalysed by adenylosuccinate synthase: purA (PARC_a3635).
(2) N6-(1,2-Dicarboxyethyl)-AMP <=> AMP. N6-(1,2-Dicarboxyethyl)-AMP <=> Fumarate + AMP (R01083, EC 4.3.2.2). Catalysed by adenylosuccinate lyase: purB.
(3) AMP <=> ADP. ATP + AMP <=> 2 ADP (R00127, EC 2.7.4.3). Catalysed by adenylate kinase: adk (PARC_a1454).
(4) ADP <=> ATP. ATP + NDP <=> ADP + Nucleoside triphosphate (R00331, EC 2.7.4.6). Catalysed by nucleoside-diphosphate kinase: ndk.

## Polyamine biosynthesis, arginine => agmatine => putrescine => spermidine (module M00133, complete in this genome)
(1) L-Arginine <=> Agmatine. L-Arginine <=> Agmatine + CO2 (R00566, EC 4.1.1.19). Catalysed by arginine decarboxylase: ldcC (PARC_a1340), speA (PARC_a2634), speA (PARC_a3745).
(2) Agmatine <=> Putrescine. Agmatine + H2O <=> Putrescine + Urea (R01157, EC 3.5.3.11). Catalysed by agmatinase: speB (PARC_a2632), speB (PARC_b0486).
(3) New starting compound: S-Adenosyl-L-methionine <=> S-Adenosylmethioninamine. S-Adenosyl-L-methionine + H+ <=> S-Adenosylmethioninamine + CO2 (R00178, EC 4.1.1.50). Catalysed by S-adenosylmethionine decarboxylase: speD (PARC_a0270).
(4) S-Adenosylmethioninamine + Putrescine <=> Spermidine. S-Adenosylmethioninamine + Putrescine <=> 5'-Methylthioadenosine + Spermidine (R01920, EC 2.5.1.16). Catalysed by spermidine synthase: speE (PARC_a0042), PARC_a0187, PARC_a2083, speE (PARC_a3746), speE (PARC_b0074).

## CMP-KDO biosynthesis, ribulose-5P => CMP-KDO (module M00063, complete in this genome)
(1) D-Ribulose 5-phosphate <=> D-Arabinose 5-phosphate. D-Arabinose 5-phosphate <=> D-Ribulose 5-phosphate (R01530, EC 5.3.1.13). Catalysed by arabinose-5-phosphate isomerase: PARC_a0678.
(2) D-Arabinose 5-phosphate <=> 3-Deoxy-D-manno-octulosonate 8-phosphate. 3-Deoxy-D-manno-octulosonate 8-phosphate + Orthophosphate <=> Phosphoenolpyruvate + D-Arabinose 5-phosphate + H2O (R03254, EC 2.5.1.55). Catalysed by 2-dehydro-3-deoxyphosphooctonate aldolase (KDO 8-P synthase): kdsA (PARC_a2664).
(3) 3-Deoxy-D-manno-octulosonate 8-phosphate <=> 3-Deoxy-D-manno-octulosonate. 3-Deoxy-D-manno-octulosonate 8-phosphate + H2O <=> 3-Deoxy-D-manno-octulosonate + Orthophosphate (R03350, EC 3.1.3.45). Catalysed by 3-deoxy-D-manno-octulosonate 8-phosphate phosphatase (KDO 8-P phosphatase): kdsC (PARC_a0677).
(4) 3-Deoxy-D-manno-octulosonate <=> CMP-3-deoxy-D-manno-octulosonate. CTP + 3-Deoxy-D-manno-octulosonate <=> Diphosphate + CMP-3-deoxy-D-manno-octulosonate (R03351, EC 2.7.7.38). Catalysed by 3-deoxy-manno-octulosonate cytidylyltransferase (CMP-KDO synthetase): kdsB (PARC_a1858).

## Histidine degradation, histidine => N-formiminoglutamate => glutamate (module M00045, complete in this genome)
(1) L-Histidine <=> Urocanate. L-Histidine <=> Urocanate + Ammonia (R01168, EC 4.3.1.3). Catalysed by histidine ammonia-lyase: hutH (PARC_a0397), hutH (PARC_b0626).
(2) Urocanate <=> 4-Imidazolone-5-propanoate. 4-Imidazolone-5-propanoate <=> Urocanate + H2O (R02914, EC 4.2.1.49). Catalysed by urocanate hydratase: hutU (PARC_a0398).
(3) 4-Imidazolone-5-propanoate <=> N-Formimino-L-glutamate. 4-Imidazolone-5-propanoate + H2O <=> N-Formimino-L-glutamate (R02288, EC 3.5.2.7). Catalysed by imidazolonepropionase: hutI (PARC_a0400).
(4) N-Formimino-L-glutamate <=> N-Formyl-L-glutamate. Reaction R02286. No gene is listed for this step.
(5) N-Formyl-L-glutamate <=> L-Glutamate. Reaction R00525. No gene is listed for this step.
  Alternative to steps 4-5: N-Formimino-L-glutamate <=> L-Glutamate. N-Formimino-L-glutamate + H2O <=> L-Glutamate + Formamide (R02285, EC 3.5.3.8). Catalysed by formiminoglutamase: hutG (PARC_a0402).

## Entner-Doudoroff pathway, glucose-6P => glyceraldehyde-3P + pyruvate (module M00008, complete in this genome)
(1) beta-D-Glucose 6-phosphate <=> D-Glucono-1,5-lactone 6-phosphate. Reaction R02736 (zwf), as in step 1 of module M00004.
(2) D-Glucono-1,5-lactone 6-phosphate <=> 6-Phospho-D-gluconate. Reaction R02035 (devB, pgl), as in step 2 of module M00004.
(3) 6-Phospho-D-gluconate <=> 2-Dehydro-3-deoxy-6-phospho-D-gluconate. 6-Phospho-D-gluconate <=> 2-Dehydro-3-deoxy-6-phospho-D-gluconate + H2O (R02036, EC 4.2.1.12). Catalysed by phosphogluconate dehydratase: edd (PARC_a2288).
(4) 2-Dehydro-3-deoxy-6-phospho-D-gluconate <=> D-Glyceraldehyde 3-phosphate + Pyruvate (R05605, EC 4.1.2.14). Catalysed by 2-dehydro-3-deoxyphosphogluconate aldolase / (4S)-4-hydroxy-2-oxoglutarate aldolase: eda (PARC_a2286), eda (PARC_a2344), eda (PARC_a2605).

## Assimilatory sulfate reduction, sulfate => H2S (module M00176, complete in this genome)
(1) Sulfate <=> Adenylyl sulfate. ATP + Sulfate <=> Diphosphate + Adenylyl sulfate (R00529, EC 2.7.7.4). Catalysed by sulfate adenylyltransferase subunit 1: cysN (PARC_a0280); sulfate adenylyltransferase subunit 2: cysD (PARC_a0281).
(2) Adenylyl sulfate <=> 3'-Phosphoadenylyl sulfate. ATP + Adenylyl sulfate <=> ADP + 3'-Phosphoadenylyl sulfate (R00509, EC 2.7.1.25). Catalysed by adenylylsulfate kinase: cysC (PARC_a0277).
(3) 3'-Phosphoadenylyl sulfate <=> Sulfite. Thioredoxin + 3'-Phosphoadenylyl sulfate <=> Thioredoxin disulfide + Sulfite + Adenosine 3',5'-bisphosphate (R02021, EC 1.8.4.8). Catalysed by phosphoadenosine phosphosulfate reductase: cysH (PARC_a0165).
(4) Sulfite <=> Hydrogen sulfide. Hydrogen sulfide + 3 NADP+ + 3 H2O <=> Sulfite + 3 NADPH + 3 H+ (R00858, EC 1.8.1.2). Catalysed by sulfite reductase (NADPH) flavoprotein alpha-component: cysJ (PARC_a0163); sulfite reductase (NADPH) hemoprotein beta-component: cysI (PARC_a0164).

## Glycine cleavage system (module M00621, complete in this genome)
(1) Glycine + Lipoylprotein <=> [Protein]-S8-aminomethyldihydrolipoyllysine + CO2 (R03425, EC 1.4.4.2). Catalysed by glycine cleavage system P protein (glycine dehydrogenase): gcvP (PARC_a0776).
(2) [Protein]-S8-aminomethyldihydrolipoyllysine + Tetrahydrofolate <=> Dihydrolipoylprotein + 5,10-Methylenetetrahydrofolate + Ammonia (R04125, EC 2.1.2.10). Catalysed by glycine cleavage system T protein (aminomethyltransferase): gcvT (PARC_a0774).
(3) Dihydrolipoylprotein <=> Lipoylprotein. Dihydrolipoylprotein + NAD+ <=> Lipoylprotein + NADH + H+ (R03815, EC 1.8.1.4). Catalysed by dihydrolipoyl dehydrogenase: pdhD.
(4) From the substrate of step 2: Glycine + Tetrahydrofolate <=> Ammonia + 5,10-Methylenetetrahydrofolate. Glycine + Tetrahydrofolate + NAD+ <=> 5,10-Methylenetetrahydrofolate + Ammonia + CO2 + NADH + H+ (R01221, EC 1.4.1.27). Catalysed by glycine cleavage system P protein (glycine dehydrogenase): gcvP; dihydrolipoyl dehydrogenase: pdhD; glycine cleavage system T protein (aminomethyltransferase): gcvT; glycine cleavage system H protein: gcvH (PARC_a0775).

## Galactose degradation, Leloir pathway, galactose => alpha-D-glucose-1P (module M00632, complete in this genome)
(1) D-Galactose <=> alpha-D-Galactose (R10619, EC 5.1.3.3). Catalysed by aldose 1-epimerase: galM (PARC_a0209).
(2) alpha-D-Galactose <=> alpha-D-Galactose 1-phosphate. ATP + alpha-D-Galactose <=> ADP + alpha-D-Galactose 1-phosphate (R01092, EC 2.7.1.6). Catalysed by galactokinase: galK (PARC_a0251), galK (PARC_a1714), galK (PARC_a2170).
(3) alpha-D-Galactose 1-phosphate + UDP-glucose <=> UDP-alpha-D-galactose + D-Glucose 1-phosphate. UDP-glucose + alpha-D-Galactose 1-phosphate <=> D-Glucose 1-phosphate + UDP-alpha-D-galactose (R00955, EC 2.7.7.12). Catalysed by UDPglucose--hexose-1-phosphate uridylyltransferase: PARC_a0252, galT (PARC_a1713), galT (PARC_a2171).
(4) UDP-alpha-D-galactose <=> UDP-glucose. UDP-glucose <=> UDP-alpha-D-galactose (R00291, EC 5.1.3.2). Catalysed by UDP-glucose 4-epimerase: galE (PARC_a0253), galE (PARC_a0628), galE (PARC_a2169).

## Leucine biosynthesis, 2-oxoisovalerate => 2-oxoisocaproate (module M00432, complete in this genome)
(1) 3-Methyl-2-oxobutanoic acid + Acetyl-CoA <=> alpha-Isopropylmalate. alpha-Isopropylmalate + CoA <=> Acetyl-CoA + 3-Methyl-2-oxobutanoic acid + H2O (R01213, EC 2.3.3.13). Catalysed by 2-isopropylmalate synthase: leuA (PARC_a0152).
(2) alpha-Isopropylmalate => (2R,3S)-3-Isopropylmalate. alpha-Isopropylmalate <=> 2-Isopropylmaleate + H2O (R03968, EC 4.2.1.33). Catalysed by 3-isopropylmalate/(R)-2-methylmalate dehydratase large subunit: leuC (PARC_a0155); 3-isopropylmalate/(R)-2-methylmalate dehydratase small subunit: leuD (PARC_a0156). Then: (2R,3S)-3-Isopropylmalate <=> 2-Isopropylmaleate + H2O (R04001, EC 4.2.1.33). Catalysed by 3-isopropylmalate/(R)-2-methylmalate dehydratase large subunit: leuC; 3-isopropylmalate/(R)-2-methylmalate dehydratase small subunit: leuD.
(3) (2R,3S)-3-Isopropylmalate <=> 4-Methyl-2-oxopentanoate. (2R,3S)-3-Isopropylmalate + NAD+ <=> (2S)-2-Isopropyl-3-oxosuccinate + NADH + H+ (R04426, EC 1.1.1.85). Catalysed by 3-isopropylmalate dehydrogenase: leuB (PARC_a0153). Then: 4-Methyl-2-oxopentanoate + CO2 <=> (2S)-2-Isopropyl-3-oxosuccinate (R01652). Non-enzymatic.

## Fatty acid biosynthesis, initiation (module M00082, complete in this genome)
(1) Acetyl-CoA <=> Malonyl-CoA. ATP + Acetyl-CoA + HCO3- <=> ADP + Orthophosphate + Malonyl-CoA (R00742, EC 6.4.1.2). Catalysed by acetyl-CoA carboxylase, biotin carboxylase subunit: accC (PARC_a0243); acetyl-CoA carboxylase carboxyl transferase subunit alpha: accA (PARC_a1265); acetyl-CoA carboxylase carboxyl transferase subunit beta: accD (PARC_a1198); acetyl-CoA carboxylase biotin carboxyl carrier protein: accB (PARC_a0241).
(2) Malonyl-CoA <=> Malonyl-[acyl-carrier protein]. Malonyl-CoA + Acyl-carrier protein <=> CoA + Malonyl-[acyl-carrier protein] (R01626, EC 2.3.1.39). Catalysed by [acyl-carrier-protein] S-malonyltransferase: fabD (PARC_a2431).
(3) From the substrate of step 1: Acetyl-CoA <=> Acetyl-[acyl-carrier protein]. Reaction R01624. No gene is listed for this step.
(4) Acetyl-[acyl-carrier protein] + Malonyl-[acyl-carrier protein] <=> Acetoacetyl-[acp]. Reaction R04355 (fabB, PARC_b0614, fabF), as in step 1 of module M00083.
  Alternative to steps 3-4: Acetyl-CoA + Malonyl-[acyl-carrier protein] <=> Acetoacetyl-[acp]. Acetyl-CoA + Malonyl-[acyl-carrier protein] <=> Acetoacetyl-[acp] + CoA + CO2 (R10707, EC 2.3.1.180). Catalysed by 3-oxoacyl-[acyl-carrier-protein] synthase III: fabH (PARC_b0464), PARC_b0606; acetoacetyl-[acyl-carrier protein] synthase: PARC_a2263.

## Glycogen biosynthesis, glucose-1P => glycogen/starch (module M00854, complete in this genome)
(1) D-Glucose 1-phosphate <=> UDP-glucose. UTP + D-Glucose 1-phosphate <=> Diphosphate + UDP-glucose (R00289, EC 2.7.7.9). Catalysed by UTP--glucose-1-phosphate uridylyltransferase: galU (PARC_a1019), galU (PARC_a2413), galU (PARC_a3483).
(2) UDP-glucose <=> Amylose. Reaction R00292. No gene is listed for this step.
(3) From the substrate of step 1: D-Glucose 1-phosphate <=> ADP-glucose. ATP + D-Glucose 1-phosphate <=> Diphosphate + ADP-glucose (R00948, EC 2.7.7.27). Catalysed by glucose-1-phosphate adenylyltransferase: glgC (PARC_b0672).
(4) ADP-glucose <=> Amylose. ADP-glucose + Amylose <=> ADP + Amylose (R02421, EC 2.4.1.21). Catalysed by starch synthase: glgA (PARC_b0674).
(5) Amylose <=> Starch (R02110, EC 2.4.1.18). Catalysed by 1,4-alpha-glucan branching enzyme: glgB (PARC_b0669).

## Lipoic acid biosynthesis, plants and bacteria, octanoyl-ACP => dihydrolipoyl-E2/H (module M00881, complete in this genome)
(1) Octanoyl-[acp] <=> [Lipoyl-carrier protein E2]-N6-octanoyl-L-lysine. Octanoyl-[acp] + Lipoyl-carrier protein E2 <=> [Lipoyl-carrier protein E2]-N6-octanoyl-L-lysine + Acyl-carrier protein (R12427, EC 2.3.1.181). Catalysed by lipoyl(octanoyl) transferase: lipB (PARC_a2710).
(2) [Lipoyl-carrier protein E2]-N6-octanoyl-L-lysine <=> Enzyme N6-(dihydrolipoyl)lysine. [Lipoyl-carrier protein E2]-N6-octanoyl-L-lysine + [Fe-S] cluster scaffold protein carrying a [4Fe-4S]2+ cluster + 2 S-Adenosyl-L-methionine + 2 Reduced [2Fe-2S] ferredoxin + 8 H+ <=> Enzyme N6-(dihydrolipoyl)lysine + [Fe-S] cluster scaffold protein + 2 Hydrogen sulfide + 4 Fe2+ + 2 L-Methionine + 2 5'-Deoxyadenosine + 2 Oxidized [2Fe-2S] ferredoxin (R12423, EC 2.8.1.8). Catalysed by lipoyl synthase: lipA (PARC_a2711).
(3) From the substrate of step 1: Octanoyl-[acp] <=> [Glycine cleavage system H]-N6-octanoyl-L-lysine. Octanoyl-[acp] + Glycine cleavage system H <=> [Glycine cleavage system H]-N6-octanoyl-L-lysine + Acyl-carrier protein (R12428, EC 2.3.1.181). Catalysed by lipoyl(octanoyl) transferase: lipB.
(4) [Glycine cleavage system H]-N6-octanoyl-L-lysine <=> Dihydrolipoylprotein. [Glycine cleavage system H]-N6-octanoyl-L-lysine + [Fe-S] cluster scaffold protein carrying a [4Fe-4S]2+ cluster + 2 S-Adenosyl-L-methionine + 2 Reduced [2Fe-2S] ferredoxin + 8 H+ <=> Dihydrolipoylprotein + [Fe-S] cluster scaffold protein + 2 Hydrogen sulfide + 4 Fe2+ + 2 L-Methionine + 2 5'-Deoxyadenosine + 2 Oxidized [2Fe-2S] ferredoxin (R12424, EC 2.8.1.8). Catalysed by lipoyl synthase: lipA.

## Guanine ribonucleotide degradation, GMP => Urate (module M00959, complete in this genome)
(1) GMP <=> Guanosine. GMP + H2O <=> Guanosine + Orthophosphate (R01227, EC 3.1.3.5, 3.1.3.-). Catalysed by 5'/3'-nucleotidase: surE; 5'-nucleotidase / UDP-sugar diphosphatase: PARC_a2891, ushA; GMP/IMP 5'-nucleotidase: PARC_a3690.
(2) Guanosine <=> Guanine. Guanosine + Orthophosphate <=> Guanine + alpha-D-Ribose 1-phosphate (R02147, EC 2.4.2.1). Catalysed by purine-nucleoside phosphorylase: deoD; purine-nucleoside/S-methyl-5'-thioadenosine phosphorylase / adenosine deaminase: yfiH; purine/pyrimidine-nucleoside phosphorylase: PARC_a3077.
(3) Guanine <=> Xanthine. Guanine + H2O <=> Xanthine + Ammonia (R01676, EC 3.5.4.3). Catalysed by guanine deaminase: guaD (PARC_b0248).
(4) Xanthine <=> Urate. Reaction R02103 (xdhA, xdhB), as in step 7 of module M00958.

## UDP-GalNAcA biosynthesis, UDP-GlcNAc => UDP-GalNAcA (module M01036, complete in this genome)
(1) UDP-N-acetyl-alpha-D-glucosamine <=> UDP-N-acetyl-2-amino-2-deoxy-D-glucuronate. UDP-N-acetyl-alpha-D-glucosamine + 2 NAD+ + H2O <=> UDP-N-acetyl-2-amino-2-deoxy-D-glucuronate + 2 NADH + 2 H+ (R00421, EC 1.1.1.136). Catalysed by UDP-N-acetyl-D-glucosamine/UDP-N-acetyl-D-galactosamine dehydrogenase: wbpO (PARC_a0575).
(2) UDP-N-acetyl-2-amino-2-deoxy-D-glucuronate <=> UDP-N-acetyl-D-galactosaminuronic acid (R08706, EC 5.1.3.45). Catalysed by UDP-N-acetylglucosamine/UDP-N-acetyl-alpha-D-glucosaminouronate 4-epimerase: wbpP (PARC_a0576).
(3) From the substrate of step 1: UDP-N-acetyl-alpha-D-glucosamine <=> UDP-N-acetyl-D-galactosamine (R00418, EC 5.1.3.7). Catalysed by UDP-N-acetylglucosamine/UDP-N-acetyl-alpha-D-glucosaminouronate 4-epimerase: wbpP.
(4) UDP-N-acetyl-D-galactosamine <=> UDP-N-acetyl-D-galactosaminuronic acid. UDP-N-acetyl-D-galactosamine + 2 NAD+ + H2O <=> UDP-N-acetyl-D-galactosaminuronic acid + 2 NADH + 2 H+ (R06894, EC 1.1.1.-). Catalysed by UDP-N-acetyl-D-glucosamine/UDP-N-acetyl-D-galactosamine dehydrogenase: wbpO.

## UDP-MurNAc biosynthesis, anhMurNAc => UDP-MurNAc (module M00996, complete in this genome)
(1) 1,6-Anhydro-N-acetyl-beta-muramate <=> N-Acetylmuramic acid 6-phosphate. ATP + 1,6-Anhydro-N-acetyl-beta-muramate + H2O <=> ADP + N-Acetylmuramic acid 6-phosphate (R12755, EC 2.7.1.170). Catalysed by anhydro-N-acetylmuramic acid kinase: anmK (PARC_b0148).
(2) N-Acetylmuramic acid 6-phosphate <=> N-Acetylmuramate. N-Acetylmuramic acid 6-phosphate + H2O <=> N-Acetylmuramate + Orthophosphate (R11785, EC 3.1.3.105). Catalysed by N-acetyl-D-muramate 6-phosphate phosphatase: gph (PARC_a2140).
(3) N-Acetylmuramate <=> N-Acetylmuramic acid alpha-1-phosphate. N-Acetylmuramate + ATP <=> N-Acetylmuramic acid alpha-1-phosphate + ADP (R11024, EC 2.7.1.221). Catalysed by N-acetylmuramate 1-kinase: PARC_a0612.
(4) N-Acetylmuramic acid alpha-1-phosphate <=> UDP-N-acetylmuramate. N-Acetylmuramic acid alpha-1-phosphate + UTP <=> UDP-N-acetylmuramate + Diphosphate (R11025, EC 2.7.7.99). Catalysed by N-acetyl-alpha-D-muramate 1-phosphate uridylyltransferase: PARC_a0613.

## Serine biosynthesis, glycerate-3P => serine (module M00020, complete in this genome)
(1) 3-Phospho-D-glycerate <=> 3-Phosphonooxypyruvate. 3-Phospho-D-glycerate + NAD+ <=> 3-Phosphonooxypyruvate + NADH + H+ (R01513, EC 1.1.1.95). Catalysed by D-3-phosphoglycerate dehydrogenase / 2-oxoglutarate reductase: serA (PARC_a3085).
